# Other glycan degradation - Lactobacillus amylovorus GRL 1112
KEGG pathway lam00511
Organism: Lactobacillus amylovorus GRL 1112 (Prokaryotes > Bacteria > Bacilli > Lactobacillus)
The steps and any description are KEGG's general ones. This genome's genes are matched to them by orthology.
Class: Metabolism > Glycan biosynthesis and metabolism

## Genes
* LA2_08360: Beta-galactosidase large subunit [K01190; EC 3.2.1.23]
* LA2_08365: Beta-galactosidase small subunit [K01190; EC 3.2.1.23]
